purine deoxyribonucleosides degradation II in an organism or community that the file does not name
Subsystem of filtered-Reactions.tbl (DriesClose/Validation-PaRMMoSaHN), a genome-scale metabolic model of an organism or community that the file does not name. It holds 13 reactions and 3 genes.

1. Adenosine aminohydrolase (rxn01137_c0), EC 3.5.4.4
   H2O + H+ + Adenosine -> NH3 + Inosine  (cytosol)
   Genes: EABAIN_01655
   KEGG R01560; MetaNetX MNXR95432

2. inosine:phosphate alpha-D-ribosyltransferase (rxn01358_c0), EC 2.4.2.1
   Phosphate + Inosine <-> Ribose 1-phosphate + HYXN  (cytosol)
   Genes: EABAIN_05330
   KEGG R01863; MetaNetX MNXR103347

3. Deoxyinosine:orthophosphate ribosyltransferase (rxn01985_c0), EC 2.4.2.2, 2.4.2.4
   Phosphate + Deoxyinosine <-> HYXN + deoxyribose-1-phosphate  (cytosol)
   Genes: EABAIN_05330 or EABAIN_07435
   KEGG R02748; MetaNetX MNXR103348

4. Deoxyguanosine:orthophosphate ribosyltransferase (rxn01446_c0), EC 2.4.2.2, 2.4.2.4
   Phosphate + Deoxyguanosine <-> Guanine + deoxyribose-1-phosphate  (cytosol)
   Genes: EABAIN_05330 or EABAIN_07435
   KEGG R01969; MetaNetX MNXR103346

5. guanosine:phosphate alpha-D-ribosyltransferase (rxn01548_c0), EC 2.4.2.1
   Phosphate + Guanosine <-> Ribose 1-phosphate + Guanine  (cytosol)
   Genes: EABAIN_05330
   KEGG R02147; MetaNetX MNXR103345

6. Adenosine:phosphate alpha-D-ribosyltransferase (rxn01138_c0), EC 2.4.2.1
   Phosphate + Adenosine <-> Adenine + Ribose 1-phosphate  (cytosol)
   Genes: EABAIN_05330
   KEGG R01561; MetaNetX MNXR103343

7. Deoxyadenosine:orthophosphate ribosyltransferase (rxn01859_c0), EC 2.4.2.1
   Phosphate + Deoxyadenosine <-> Adenine + deoxyribose-1-phosphate  (cytosol)
   Genes: EABAIN_05330
   KEGG R02557; MetaNetX MNXR103344

8. deoxyuridine:orthophosphate 2-deoxy-D-ribosyltransferase (rxn01799_c0), EC 2.4.2.2, 2.4.2.4
   Phosphate + Deoxyuridine <-> Uracil + deoxyribose-1-phosphate  (cytosol)
   Genes: EABAIN_05330 or EABAIN_07435
   KEGG R02484; MetaNetX MNXR97818

9. purine-nucleoside:phosphate ribosyltransferase (rxn01684_c0), EC 2.4.2.1
   Phosphate + Nebularine <-> Ribose 1-phosphate + Purine  (cytosol)
   Genes: EABAIN_05330
   KEGG R08368; MetaNetX MNXR103350

10. N-Ribosylnicotinamide:orthophosphate ribosyltransferase (rxn01646_c0), EC 2.4.2.1
   Phosphate + N-Ribosylnicotinamide -> H+ + Ribose 1-phosphate + Nicotinamide  (cytosol)
   Genes: EABAIN_05330
   KEGG R02294; MetaNetX MNXR103048

11. Nicotinate D-ribonucleoside:orthophosphate ribosyltransferase (rxn01647_c0), EC 2.4.2.1
   Phosphate + Nicotinate D-ribonucleoside -> H+ + Ribose 1-phosphate + Niacin  (cytosol)
   Genes: EABAIN_05330
   KEGG R02295; MetaNetX MNXR102011

12. Xanthosine:orthophosphate ribosyltransferase (rxn01649_c0), EC 2.4.2.1
   Phosphate + Xanthosine -> Ribose 1-phosphate + XAN  (cytosol)
   Genes: EABAIN_05330
   KEGG R02297; MetaNetX MNXR103349

13. Deoxyadenosine aminohydrolase (rxn01858_c0), EC 3.5.4.4
   H2O + H+ + Deoxyadenosine -> NH3 + Deoxyinosine  (cytosol)
   Genes: EABAIN_01655
   KEGG R02556; MetaNetX MNXR97076

Genes: EABAIN_01655, EABAIN_05330, EABAIN_07435